One subsystem of Odoribacter_splanchnicus_1651_6_DSM_20712 (TobyL98/RP2_gutFBA), a genome-scale metabolic model of Odoribacter splanchnicus: 93 reactions and 54 genes.

1. 1,2 diacylglycerol transport (extracellular to cytoplasm, n-C18:0)
   1,2-Diacyl-sn-glycerol (dioctadecanoyl, n-C18:0) [extracellular space] -> 1,2-Diacyl-sn-glycerol (dioctadecanoyl, n-C18:0) [cytosol]

2. 4-Hydroxybenzoate transport via proton symport
   H+ [extracellular space] + 4-hydroxybenzoate [extracellular space] <-> H+ [cytosol] + 4-hydroxybenzoate [cytosol]

3. acetate transporter
   acetate [extracellular space] <-> acetate [cytosol]

4. adenosine transport CNT3
   H+ [extracellular space] + Adenosine [extracellular space] <-> H+ [cytosol] + Adenosine [cytosol]
   Genes: 709991.5.peg.3517

5. Adenosylcobalamin transport via ABC system
   H2O [cytosol] + ATP [cytosol] + Adenosylcobalamin [extracellular space] -> H+ [cytosol] + phosphate [cytosol] + ADP [cytosol] + Adenosylcobalamin [cytosol]
   Genes: (709991.5.peg.2579 or 709991.5.peg.2180) and (709991.5.peg.2181 or 709991.5.peg.2578)

6. L-arabinose transport via ABC system, EC 3.6.3.17
   H2O [cytosol] + ATP [cytosol] + L-arabinose [extracellular space] -> H+ [cytosol] + phosphate [cytosol] + ADP [cytosol] + L-arabinose [cytosol]

7. L-arganine reversible transport via proton symport
   H+ [extracellular space] + L-argininium(1+) [extracellular space] <-> H+ [cytosol] + L-argininium(1+) [cytosol]

8. L-asparagine reversible transport via proton symport
   H+ [extracellular space] + L-asparagine [extracellular space] <-> H+ [cytosol] + L-asparagine [cytosol]

9. Butyrate transport via proton symport, reversible
   H+ [extracellular space] + butyrate [extracellular space] <-> H+ [cytosol] + butyrate [cytosol]

10. Calcium transport via proton antiport, irreversible
   H+ [cytosol] + calcium(2+) [extracellular space] -> H+ [extracellular space] + calcium(2+) [cytosol]

11. Cob(1)alamin transport via ABC system, EC 3.6.3.33
   H2O [cytosol] + ATP [cytosol] + Cob(I)alamin [extracellular space] -> H+ [cytosol] + phosphate [cytosol] + ADP [cytosol] + Cob(I)alamin [cytosol]
   Genes: 709991.5.peg.2641 and (709991.5.peg.2579 or 709991.5.peg.2180) and (709991.5.peg.2181 or 709991.5.peg.2578)

12. Cob(II)alamin transport via ABC system
   H2O [cytosol] + ATP [cytosol] + Cob(II)alamin [extracellular space] -> H+ [cytosol] + phosphate [cytosol] + ADP [cytosol] + Cob(II)alamin [cytosol]
   Genes: (709991.5.peg.2579 or 709991.5.peg.2180) and (709991.5.peg.2181 or 709991.5.peg.2578)

13. cadmium transport out via ABC system, EC 3.6.3.3, 3.6.3.46
   H2O [cytosol] + ATP [cytosol] + Cadmium [cytosol] -> H+ [cytosol] + phosphate [cytosol] + ADP [cytosol] + Cadmium [extracellular space]
   Genes: 709991.5.peg.2204 or 709991.5.peg.3677 or 709991.5.peg.3592

14. cadmium transport out via antiport, reversible
   H+ [extracellular space] + Cadmium [cytosol] + potassium [extracellular space] <-> H+ [cytosol] + Cadmium [extracellular space] + potassium [cytosol]
   Genes: 709991.5.peg.2720

15. potassium transport via uniport reversible (facilitated diffusion)
   potassium [extracellular space] <-> potassium [cytosol]
   Genes: 709991.5.peg.605 or 709991.5.peg.2459

16. potassium proton antiporter irreversible
   H+ [extracellular space] + potassium [cytosol] -> H+ [cytosol] + potassium [extracellular space]
   Genes: 709991.5.peg.1965 or (709991.5.peg.2110 or 709991.5.peg.3018) or (709991.5.peg.2109 or 709991.5.peg.3017) or 709991.5.peg.1964

17. Zinc transport out via antiport
   H+ [extracellular space] + potassium [extracellular space] + Zinc [cytosol] <-> H+ [cytosol] + potassium [cytosol] + Zinc [extracellular space]
   Genes: 709991.5.peg.2720

18. zinc transport via ABC system, EC 3.6.3.5
   H2O [cytosol] + ATP [cytosol] + Zinc [extracellular space] -> H+ [cytosol] + phosphate [cytosol] + ADP [cytosol] + Zinc [cytosol]
   Genes: 709991.5.peg.2309 and 709991.5.peg.2308 and 709991.5.peg.2310

19. L-cysteinylglycine transport via ABC system
   H2O [cytosol] + ATP [cytosol] + L-cysteinylglycine [extracellular space] -> H+ [cytosol] + phosphate [cytosol] + ADP [cytosol] + L-cysteinylglycine [cytosol]

20. CO2 transporter via diffusion
   CO2 [extracellular space] <-> CO2 [cytosol]

21. cobalt transport in/out via permease (no H+)
   Co2+ [cytosol] <-> Co2+ [extracellular space]
   Genes: 709991.5.peg.1741 or 709991.5.peg.2460

22. L-cysteine reversible transport via proton symport
   H+ [extracellular space] + L-cysteine [extracellular space] <-> H+ [cytosol] + L-cysteine [cytosol]

23. cytidine transport in via proton symport, reversible
   H+ [extracellular space] + Cytidine [extracellular space] <-> H+ [cytosol] + Cytidine [cytosol]
   Genes: 709991.5.peg.3517

24. deoxyadenosine transport in via proton symport reversible
   H+ [extracellular space] + 2-deoxyadenosine [extracellular space] <-> H+ [cytosol] + 2-deoxyadenosine [cytosol]
   Genes: 709991.5.peg.3517

25. deoxycytidine transport in via proton symport reversible
   H+ [extracellular space] + Deoxycytidine [extracellular space] <-> H+ [cytosol] + Deoxycytidine [cytosol]
   Genes: 709991.5.peg.3517

26. Dextrin uptake via ABC transporter
   H2O [cytosol] + ATP [cytosol] + Dextrin [extracellular space] -> H+ [cytosol] + phosphate [cytosol] + ADP [cytosol] + Dextrin [cytosol]

27. deoxyguanosine transport in via proton symport
   H+ [extracellular space] + Deoxyguanosine [extracellular space] -> H+ [cytosol] + Deoxyguanosine [cytosol]
   Genes: 709991.5.peg.3517

28. deoxyinosine transport in via proton symport
   H+ [extracellular space] + Deoxyinosine [extracellular space] -> H+ [cytosol] + Deoxyinosine [cytosol]
   Genes: 709991.5.peg.3517

29. deoxyuridine transport in via proton symport
   H+ [extracellular space] + Deoxyuridine [extracellular space] -> H+ [cytosol] + Deoxyuridine [cytosol]
   Genes: 709991.5.peg.3517

30. D-lactate transport via proton symport
   H+ [extracellular space] + (R)-lactate [extracellular space] <-> H+ [cytosol] + (R)-lactate [cytosol]

31. iron (II) transport via ABC system
   H2O [cytosol] + ATP [cytosol] + Fe2+ [extracellular space] -> H+ [cytosol] + phosphate [cytosol] + ADP [cytosol] + Fe2+ [cytosol]
   Genes: 709991.5.peg.2277

32. iron (III) transport via ABC system, EC 3.6.3.30
   H2O [cytosol] + ATP [cytosol] + Fe3+ [extracellular space] -> H+ [cytosol] + phosphate [cytosol] + ADP [cytosol] + Fe3+ [cytosol]

33. iron (III) dicitrate transport via ABC system
   H2O [cytosol] + ATP [cytosol] + 2 Citrate [extracellular space] + Fe3+ [extracellular space] -> H+ [cytosol] + phosphate [cytosol] + ADP [cytosol] + Fe3+ [cytosol] + 2 Citrate [cytosol]
   Genes: 709991.5.peg.3872 or 709991.5.peg.2960 or 709991.5.peg.3880

34. formate transport via diffusion
   Formate [extracellular space] <-> Formate [cytosol]

35. Glycoaldehydye reversible transport
   glycolaldehyde [extracellular space] <-> glycolaldehyde [cytosol]

36. D-glucose transport via ABC system, EC 3.6.3.17
   H2O [cytosol] + ATP [cytosol] + D-glucose [extracellular space] -> H+ [cytosol] + phosphate [cytosol] + ADP [cytosol] + D-glucose [cytosol]

37. 4-aminobutyrate/glutamate antiport
   4-Aminobutanoate [cytosol] + L-glutamate(1-) [extracellular space] <-> L-glutamate(1-) [cytosol] + 4-Aminobutanoate [extracellular space]
   Genes: 709991.5.peg.1076 or 709991.5.peg.386

38. L-glutamate transport via proton symport, reversible
   H+ [extracellular space] + L-glutamate(1-) [extracellular space] <-> H+ [cytosol] + L-glutamate(1-) [cytosol]
   Genes: 709991.5.peg.588

39. Glycine betaine transport via ABC system
   H2O [cytosol] + ATP [cytosol] + glycine betaine [extracellular space] -> H+ [cytosol] + phosphate [cytosol] + ADP [cytosol] + glycine betaine [cytosol]
   Genes: 709991.5.peg.3130

40. glycerol-3-phosphate transport in via proton symport
   H+ [extracellular space] + Glycerol 3-phosphate [extracellular space] <-> H+ [cytosol] + Glycerol 3-phosphate [cytosol]
   Genes: 709991.5.peg.3552 or 709991.5.peg.3556

41. glycerol transport via channel
   Glycerol [cytosol] <-> Glycerol [extracellular space]
   Genes: 709991.5.peg.3544

42. glycine reversible transport via proton symport
   H+ [extracellular space] + Glycine [extracellular space] <-> H+ [cytosol] + Glycine [cytosol]

43. H2O transport via diffusion
   H2O [extracellular space] <-> H2O [cytosol]

44. hydrogen transport
   Hydrogen [cytosol] <-> Hydrogen [extracellular space]

45. Hexadecanoate transport via proton symport
   H+ [extracellular space] + Hexadecanoate (n-C16:0) [extracellular space] -> H+ [cytosol] + Hexadecanoate (n-C16:0) [cytosol]
   Genes: 709991.5.peg.3469

46. Heme transport via ABC system, EC 3.6.3.41
   H2O [cytosol] + ATP [cytosol] + Protoheme [extracellular space] -> H+ [cytosol] + phosphate [cytosol] + ADP [cytosol] + Protoheme [cytosol]

47. Mercury (Hg+2) ABC transporter
   H2O [cytosol] + ATP [cytosol] + Hg2+ [cytosol] -> H+ [cytosol] + phosphate [cytosol] + ADP [cytosol] + Hg2+ [extracellular space]
   Genes: 709991.5.peg.2204 or 709991.5.peg.3677 or 709991.5.peg.3592

48. Indole-3-acetate transport in via proton symport reversible
   H+ [extracellular space] + indole-3-acetate [extracellular space] <-> H+ [cytosol] + indole-3-acetate [cytosol]

49. Indole transport via proton symport, reversible
   H+ [extracellular space] + Indole [extracellular space] <-> H+ [cytosol] + Indole [cytosol]

50. inosine transport in via proton symport, reversible
   H+ [extracellular space] + Inosine [extracellular space] <-> H+ [cytosol] + Inosine [cytosol]
   Genes: 709991.5.peg.3517

51. Isobutyrate transport via proton symport
   H+ [extracellular space] + Isobutyrate, 2-Methylpropanoate [extracellular space] <-> H+ [cytosol] + Isobutyrate, 2-Methylpropanoate [cytosol]

52. Isocaproate transport via proton symport
   H+ [extracellular space] + Isocaproate [extracellular space] <-> H+ [cytosol] + Isocaproate [cytosol]

53. Isovalerate transport via proton symport
   H+ [extracellular space] + Isovalerate, 3-Methylbutanoate [extracellular space] <-> H+ [cytosol] + Isovalerate, 3-Methylbutanoate [cytosol]

54. lactose transport via ABC system (import)
   H2O [cytosol] + ATP [cytosol] + Lactose [extracellular space] -> H+ [cytosol] + phosphate [cytosol] + ADP [cytosol] + Lactose [cytosol]

55. L-leucine reversible transport via proton symport
   H+ [extracellular space] + L-leucine [extracellular space] <-> H+ [cytosol] + L-leucine [cytosol]

56. L-lysine reversible transport via proton symport
   H+ [extracellular space] + L-lysinium(1+) [extracellular space] <-> H+ [cytosol] + L-lysinium(1+) [cytosol]

57. L-malate reversible transport via proton symport
   H+ [extracellular space] + (S)-malate(2-) [extracellular space] <-> H+ [cytosol] + (S)-malate(2-) [cytosol]

58. mannose transport via ABC transporter
   H2O [cytosol] + ATP [cytosol] + D-Mannose [extracellular space] -> H+ [cytosol] + phosphate [cytosol] + ADP [cytosol] + D-Mannose [cytosol]

59. L-methionine-S-oxide reductase, reversible
   Reduced thioredoxin + L-Methionine Sulfoxide <-> H2O + L-methionine + Oxidized thioredoxin  (cytosol)
   Genes: 709991.5.peg.324

60. L-methionine reversible transport via proton symport
   H+ [extracellular space] + L-methionine [extracellular space] <-> H+ [cytosol] + L-methionine [cytosol]

61. manganese transport in via proton symport
   H+ [extracellular space] + Mn2+ [extracellular space] -> H+ [cytosol] + Mn2+ [cytosol]
   Genes: 709991.5.peg.2587

62. Nicotinic acid transport by proton symport reversible
   H+ [cytosol] + Nicotinate [cytosol] <-> H+ [extracellular space] + Nicotinate [extracellular space]

63. sodium proton antiporter (H:NA is 1:1)
   H+ [extracellular space] + Sodium [cytosol] <-> H+ [cytosol] + Sodium [extracellular space]
   Genes: (709991.5.peg.2682 and (709991.5.peg.2279 or 709991.5.peg.592)) or 709991.5.peg.325 or (709991.5.peg.2279 or 709991.5.peg.592)

64. NH4tb
   Ammonium [extracellular space] <-> Ammonium [cytosol]

65. o2 transport (diffusion)
   O2 [extracellular space] <-> O2 [cytosol]

66. Octadecanoate transport via proton symport
   H+ [extracellular space] + octadecanoate (n-C18:0) [extracellular space] -> H+ [cytosol] + octadecanoate (n-C18:0) [cytosol]
   Genes: 709991.5.peg.3469

67. Lead (Pb+2) ABC transporter
   H2O [cytosol] + ATP [cytosol] + Lead [cytosol] -> H+ [cytosol] + phosphate [cytosol] + ADP [cytosol] + Lead [extracellular space]
   Genes: 709991.5.peg.2204 or 709991.5.peg.3677 or 709991.5.peg.3592

68. phosphate transport via ABC system, EC 3.6.3.27
   H2O [cytosol] + ATP [cytosol] + phosphate [extracellular space] -> H+ [cytosol] + 2 phosphate [cytosol] + ADP [cytosol]
   Genes: (709991.5.peg.2154 or 709991.5.peg.1281) and (709991.5.peg.1283 or 709991.5.peg.2152) and (709991.5.peg.2153 or 709991.5.peg.1282) and (709991.5.peg.2151 or 709991.5.peg.1284)

69. phosphate transport in/out via three Na+ symporter
   3 Sodium [extracellular space] + phosphate [extracellular space] <-> phosphate [cytosol] + 3 Sodium [cytosol]
   Genes: 709991.5.peg.2541

70. Propionate transport via proton symport reversible
   H+ [cytosol] + propionate [cytosol] <-> H+ [extracellular space] + propionate [extracellular space]

71. L-proline transport via ABC system
   H2O [cytosol] + ATP [cytosol] + L-proline [extracellular space] -> H+ [cytosol] + phosphate [cytosol] + ADP [cytosol] + L-proline [cytosol]
   Genes: 709991.5.peg.3130

72. pyridoxamine transport via diffusion
   Pyridoxamine [extracellular space] <-> Pyridoxamine [cytosol]
   Genes: 709991.5.peg.3274

73. pyridoxine transport via diffusion
   Pyridoxine [extracellular space] <-> Pyridoxine [cytosol]
   Genes: 709991.5.peg.3274

74. Pyridoxal transport
   Pyridoxal [extracellular space] <-> Pyridoxal [cytosol]
   Genes: 709991.5.peg.3274

75. L-serine reversible transport via proton symport
   H+ [extracellular space] + L-serine [extracellular space] <-> H+ [cytosol] + L-serine [cytosol]

76. Siroheme transport via ABC system
   H2O [cytosol] + ATP [cytosol] + Siroheme [extracellular space] -> H+ [cytosol] + phosphate [cytosol] + ADP [cytosol] + Siroheme [cytosol]

77. sulfate transport in via proton symport
   H+ [extracellular space] + sulfate [extracellular space] <-> H+ [cytosol] + sulfate [cytosol]
   Genes: 709991.5.peg.3272

78. spermidine transport via ABC system, EC 3.6.3.31
   H2O [cytosol] + ATP [cytosol] + Spermidine [extracellular space] -> H+ [cytosol] + phosphate [cytosol] + ADP [cytosol] + Spermidine [cytosol]

79. succinate transport via proton symport
   H+ [extracellular space] + Succinate [extracellular space] <-> H+ [cytosol] + Succinate [cytosol]

80. thymidine transport in via proton symport reversible
   H+ [extracellular space] + Thymidine [extracellular space] <-> H+ [cytosol] + Thymidine [cytosol]
   Genes: 709991.5.peg.3517

81. L-threonine reversible transport via proton symport
   H+ [extracellular space] + L-threonine [extracellular space] <-> H+ [cytosol] + L-threonine [cytosol]

82. L-tryptophan reversible transport via proton symport
   H+ [extracellular space] + L-tryptophan [extracellular space] <-> H+ [cytosol] + L-tryptophan [cytosol]

83. Tetradecanoate transport via proton symport
   H+ [extracellular space] + tetradecanoate (n-C14:0) [extracellular space] -> H+ [cytosol] + tetradecanoate (n-C14:0) [cytosol]
   Genes: 709991.5.peg.3469

84. tetradecanoate (transport)
   tetradecanoate (n-C14:0) [extracellular space] <-> tetradecanoate (n-C14:0) [cytosol]

85. Urea transport via facilitate diffusion
   Urea [extracellular space] <-> Urea [cytosol]
   Genes: 709991.5.peg.1307

86. uridine transport in via proton symport reversible
   H+ [extracellular space] + Uridine [extracellular space] <-> H+ [cytosol] + Uridine [cytosol]
   Genes: 709991.5.peg.3517

87. L-valine reversible transport via proton symport
   H+ [extracellular space] + L-valine [extracellular space] <-> H+ [cytosol] + L-valine [cytosol]

88. Major Facilitator(MFS) TCDB:2.A.18.6.3
   L-glutamate(1-) [extracellular space] + Sodium [extracellular space] -> L-glutamate(1-) [cytosol] + Sodium [cytosol]
   Genes: 709991.5.peg.588

89. Major Facilitator(MFS) TCDB:2.A.1.14.6
   Chloride [extracellular space] <-> Chloride [cytosol]
   Genes: 709991.5.peg.1050

90. Copper transport via ABC system, EC 3.6.3.4
   H2O [cytosol] + ATP [cytosol] + Cu2+ [extracellular space] -> H+ [cytosol] + phosphate [cytosol] + ADP [cytosol] + Cu2+ [cytosol]
   Genes: 709991.5.peg.2204 or 709991.5.peg.3677 or 709991.5.peg.3592

91. Copper export via ATPase, EC 3.6.3, 3.6.3.4
   H2O [cytosol] + ATP [cytosol] + Cu2+ [cytosol] -> H+ [cytosol] + phosphate [cytosol] + ADP [cytosol] + Cu2+ [extracellular space]
   Genes: 709991.5.peg.2204 or 709991.5.peg.3677 or 709991.5.peg.3592

92. magnesium transport via ABC system, EC 3.6.3.2
   H2O [cytosol] + ATP [cytosol] + magnesium [extracellular space] -> H+ [cytosol] + phosphate [cytosol] + ADP [cytosol] + magnesium [cytosol]

93. magnesium transport in/out via permease (no H+)
   magnesium [cytosol] <-> magnesium [extracellular space]
   Genes: 709991.5.peg.1741 or 709991.5.peg.2460

Subsystem: Transport, extracellular